O-Glycan Biosynthesis in Mus musculus
Subsystem of 1752-0509-4-140-s5 (pvilaca/metabolicmodels), a genome-scale metabolic model of Mus musculus. It holds 13 reactions and 7 genes.

reaction | equation | compartment | EC | gene rule | PMID
A4GNT2g: Alpha 1,4-N-acetylglucosaminyltransferase, Golgi apparatus | Core2 g + UDP-N-acetyl-D-glucosamine -> GlcNAc-alpha-1,4-Core 2 + H+ + UDP C9H11N2O12P2 | Golgi apparatus | - | A4gnt | -
CORE3GTg: Core 3 beta-GlcNAc-transferase, Golgi apparatus | Tn antigen g + UDP-N-acetyl-D-glucosamine -> Core3 g + H+ + UDP C9H11N2O12P2 | Golgi apparatus | 2.4.1.147 | B3gnt6 | -
CORE4GTg: Core 4 beta6-GalNAc-transferase, Golgi apparatus | Core3 g + UDP-N-acetyl-D-glucosamine -> Core4 g + H+ + UDP C9H11N2O12P2 | Golgi apparatus | 2.4.1.148 | Gcnt3 | -
CORE5GTg: Core 5 alpha-GalNAc-transferase, Golgi apparatus | Tn antigen g + UDP-N-acetyl-D-galactosamine -> Core5 g + H+ + UDP C9H11N2O12P2 | Golgi apparatus | - | - | -
CORE6GTg: Core 6 beta-GlcNAc-transferase A, Golgi apparatus | Tn antigen g + UDP-N-acetyl-D-glucosamine -> Core6 g + H+ + UDP C9H11N2O12P2 | Golgi apparatus | - | Gcnt1 | -
N4Tg: N-acetylgalactosamine 4-beta-galactosyltransferase, Golgi apparatus | Core6 g + UDPgalactose -> F1alpha + H+ + UDP C9H11N2O12P2 | Golgi apparatus | - | - | -
CORE7GTg: Core 7 alpha-GalNAc-transferase, Golgi apparatus | Tn antigen g + UDP-N-acetyl-D-galactosamine -> Core7 g + H+ + UDP C9H11N2O12P2 | Golgi apparatus | - | - | -
CORE8GTg: N-acetylgalactosamine 3-alpha-galactosyltransferase, Golgi apparatus | Tn antigen g + UDPgalactose -> Core8 g + H+ + UDP C9H11N2O12P2 | Golgi apparatus | - | - | -
N3Tg: N-acetylgalactosamine 3-beta-galactosyltransferase, Golgi apparatus | Tn antigen g + UDPgalactose -> T antigen (core 1) + H+ + UDP C9H11N2O12P2 | Golgi apparatus | 2.4.1.122 | C1galt1 | -
A4GNT1g: Alpha 1,4-N-acetylglucosaminyltransferase, Golgi apparatus | T antigen (core 1) + UDP-N-acetyl-D-glucosamine -> GlcNAc-alpha-1,4-Core 1 + H+ + UDP C9H11N2O12P2 | Golgi apparatus | - | A4gnt | -
S23Tg: Beta-galactoside alpha-2,3-sialyltransferase (T antigen) | T antigen (core 1) + CMP-N-acetylneuraminate -> CMP C9H12N3O8P + H+ + ST antigen g | Golgi apparatus | - | (St3gal1) or (St3gal1) | -
NS26T2g: Alpha-N-acetylgalactosaminide alpha-2,6-sialyltransferase | CMP-N-acetylneuraminate + ST antigen g -> CMP C9H12N3O8P + DsT antigen g + H+ | Golgi apparatus | - | St6galnac1 | -
NS26Tg: Alpha-N-acetylgalactosaminide alpha-2,6-sialyltransferase | Tn antigen g + CMP-N-acetylneuraminate -> CMP C9H12N3O8P + H+ + STn antigen g | Golgi apparatus | 2.4.99.3 | St6galnac1 | -